Pathway: Biosynthesis of secondary metabolites - Microbacter sp. GSS18 (part 3 of 3)
KEGG pathway mica01110
Organism: Microbacter sp. GSS18 (Prokaryotes > Bacteria > Bacteroidota > Microbacter)
The steps and any description are KEGG's general ones. This genome's genes are matched to them by orthology.

Further reactions:
* D-Fructose 6-phosphate <=> D-Fructose 1,6-bisphosphate. ATP + D-Fructose 6-phosphate <=> ADP + D-Fructose 1,6-bisphosphate (R00756, EC 2.7.1.11). Catalysed by ATP-dependent phosphofructokinase / diphosphate-dependent phosphofructokinase: P0L94_07445.
* D-Fructose 1,6-bisphosphate <=> Glycerone phosphate + D-Glyceraldehyde 3-phosphate (R01068, EC 4.1.2.13). Catalysed by fructose-bisphosphate aldolase, class II: fbaA (P0L94_02640); fructose-bisphosphate aldolase, class I: P0L94_10080.
* D-Glyceraldehyde 3-phosphate <=> Glycerone phosphate (R01015, EC 5.3.1.1). Catalysed by triosephosphate isomerase (TIM): tpiA (P0L94_05850), P0L94_11560.
* D-Glyceraldehyde 3-phosphate <=> 3-Phospho-D-glyceroyl phosphate. D-Glyceraldehyde 3-phosphate + Orthophosphate + NAD+ <=> 3-Phospho-D-glyceroyl phosphate + NADH + H+ (R01061, EC 1.2.1.12). Catalysed by glyceraldehyde 3-phosphate dehydrogenase (phosphorylating): gap (P0L94_05860).
* D-Glyceraldehyde 3-phosphate + D-Fructose 6-phosphate <=> D-Erythrose 4-phosphate + D-Xylulose 5-phosphate. D-Fructose 6-phosphate + D-Glyceraldehyde 3-phosphate <=> D-Erythrose 4-phosphate + D-Xylulose 5-phosphate (R01067, EC 2.2.1.1). Catalysed by transketolase: tkt (P0L94_05810), P0L94_12915, P0L94_12920, P0L94_16315, P0L94_16320.
* D-Glyceraldehyde 3-phosphate + Sedoheptulose 7-phosphate <=> D-Xylulose 5-phosphate + D-Ribose 5-phosphate. Sedoheptulose 7-phosphate + D-Glyceraldehyde 3-phosphate <=> D-Ribose 5-phosphate + D-Xylulose 5-phosphate (R01641, EC 2.2.1.1). Catalysed by transketolase: tkt, P0L94_12915, P0L94_12920, P0L94_16315, P0L94_16320.
* D-Ribose 5-phosphate <=> 5-Phospho-alpha-D-ribose 1-diphosphate. ATP + D-Ribose 5-phosphate <=> AMP + 5-Phospho-alpha-D-ribose 1-diphosphate (R01049, EC 2.7.6.1). Catalysed by ribose-phosphate pyrophosphokinase: P0L94_02285.
* D-Ribose 5-phosphate <=> D-Ribulose 5-phosphate (R01056, EC 5.3.1.6). Catalysed by ribose 5-phosphate isomerase B: P0L94_04200, P0L94_11555, P0L94_12700.
* D-Glyceraldehyde 3-phosphate + Sedoheptulose 7-phosphate <=> D-Erythrose 4-phosphate + D-Fructose 6-phosphate. Sedoheptulose 7-phosphate + D-Glyceraldehyde 3-phosphate <=> D-Erythrose 4-phosphate + D-Fructose 6-phosphate (R08575, EC 2.2.1.2). Catalysed by transaldolase: tal (P0L94_05815), P0L94_18090.
* D-Fructose 6-phosphate <=> D-Fructose 1,6-bisphosphate. D-Fructose 1,6-bisphosphate + H2O <=> D-Fructose 6-phosphate + Orthophosphate (R00762, EC 3.1.3.11). Catalysed by fructose-1,6-bisphosphatase II: glpX (P0L94_02645).
* D-Fructose 6-phosphate <=> D-Fructose 1,6-bisphosphate. Diphosphate + D-Fructose 6-phosphate <=> Orthophosphate + D-Fructose 1,6-bisphosphate (R00764, EC 2.7.1.90). Catalysed by ATP-dependent phosphofructokinase / diphosphate-dependent phosphofructokinase: P0L94_07445.
* 2-Oxoadipate <=> Glutaryl-CoA. 2-Oxoadipate + CoA + NAD+ <=> Glutaryl-CoA + CO2 + NADH + H+ (R01933, EC 1.2.1.-). Catalysed by dihydrolipoyl dehydrogenase: lpdA.
* Glutaryl-CoA <=> Crotonoyl-CoA. Glutaryl-CoA + Electron-transferring flavoprotein <=> Crotonoyl-CoA + Reduced electron-transferring flavoprotein + CO2 (R02488, EC 1.3.8.6). Catalysed by glutaryl-CoA dehydrogenase: P0L94_14030.
* Indole <=> L-Tryptophan. L-Serine + Indole <=> L-Tryptophan + H2O (R00674, EC 4.2.1.20). Catalysed by tryptophan synthase alpha chain: trpA; tryptophan synthase beta chain: trpB.
* L-Arginine <=> Urea + L-Ornithine. L-Arginine + H2O <=> L-Ornithine + Urea (R00551, EC 3.5.3.1). Catalysed by arginase: P0L94_08535.
* Agmatine <=> N-Carbamoylputrescine. Agmatine + H2O <=> N-Carbamoylputrescine + Ammonia (R01416, EC 3.5.3.12). Catalysed by agmatine deiminase: P0L94_17280.
* Propanoyl-CoA <=> (S)-Methylmalonyl-CoA. ATP + Propanoyl-CoA + HCO3- <=> ADP + Orthophosphate + (S)-Methylmalonyl-CoA (R01859, EC 6.4.1.3). Catalysed by acetyl-CoA/propionyl-CoA/long-chain acyl-CoA carboxylase, biotin carboxylase, biotin carboxyl carrier protein: P0L94_09125; propionyl-CoA/long-chain acyl-CoA carboxylase carboxyl transferase subunit: P0L94_09090.
* Prephenate <=> 3-(4-Hydroxyphenyl)pyruvate. Prephenate + NAD+ <=> 3-(4-Hydroxyphenyl)pyruvate + CO2 + NADH + H+ (R01728, EC 1.3.1.12). Catalysed by prephenate dehydrogenase: P0L94_06615.
* Isocitrate <=> Oxalosuccinate. Isocitrate + NADP+ <=> Oxalosuccinate + NADPH + H+ (R01899, EC 1.1.1.42). Catalysed by isocitrate dehydrogenase: P0L94_09630.
* Oxalosuccinate <=> 2-Oxoglutarate. Oxalosuccinate <=> 2-Oxoglutarate + CO2 (R00268, EC 1.1.1.42). Catalysed by isocitrate dehydrogenase: P0L94_09630.
* (S)-Malate <=> Oxaloacetate. (S)-Malate + Quinone <=> Oxaloacetate + Hydroquinone (R00361, EC 1.1.5.4). Catalysed by malate dehydrogenase (quinone): mqo (P0L94_01265).
* (S)-Malate <=> Fumarate. (S)-Malate <=> Fumarate + H2O (R01082, EC 4.2.1.2). Catalysed by fumarate hydratase, class II: P0L94_02580.
* D-Glucose 1-phosphate <=> alpha-D-Glucose 6-phosphate (R00959, EC 5.4.2.2). Catalysed by phosphoglucomutase: pgm (P0L94_11140).
* alpha-D-Glucose 6-phosphate <=> beta-D-Glucose 6-phosphate (R02739, EC 5.3.1.9). Catalysed by glucose-6-phosphate isomerase: P0L94_05820, pgi (P0L94_15240).
* beta-D-Glucose 6-phosphate <=> D-Glucono-1,5-lactone 6-phosphate. beta-D-Glucose 6-phosphate + NADP+ <=> D-Glucono-1,5-lactone 6-phosphate + NADPH + H+ (R02736, EC 1.1.1.363, 1.1.1.49). Catalysed by glucose-6-phosphate 1-dehydrogenase: zwf (P0L94_05825), P0L94_13380.
* D-Glucono-1,5-lactone 6-phosphate <=> 6-Phospho-D-gluconate. D-Glucono-1,5-lactone 6-phosphate + H2O <=> 6-Phospho-D-gluconate (R02035, EC 3.1.1.31). Catalysed by 6-phosphogluconolactonase: pgl (P0L94_05835); 6-phosphogluconolactonase: P0L94_04690.
* 6-Phospho-D-gluconate <=> D-Ribulose 5-phosphate. 6-Phospho-D-gluconate + NADP+ <=> D-Ribulose 5-phosphate + CO2 + NADPH + H+ (R01528, EC 1.1.1.44). Catalysed by 6-phosphogluconate dehydrogenase: gndA (P0L94_02335).
* 6-Phospho-D-gluconate <=> D-Ribulose 5-phosphate. 6-Phospho-D-gluconate + NAD+ <=> D-Ribulose 5-phosphate + CO2 + NADH + H+ (R10221, EC 1.1.1.343). Catalysed by 6-phosphogluconate dehydrogenase: gndA.
* beta-D-Glucose 6-phosphate <=> D-Glucono-1,5-lactone 6-phosphate. beta-D-Glucose 6-phosphate + NAD+ <=> D-Glucono-1,5-lactone 6-phosphate + NADH + H+ (R10907, EC 1.1.1.363). Catalysed by glucose-6-phosphate 1-dehydrogenase: zwf, P0L94_13380.
* alpha-D-Glucose 6-phosphate <=> beta-D-Fructose 6-phosphate (R02740, EC 5.3.1.9). Catalysed by glucose-6-phosphate isomerase: P0L94_05820, pgi.
* alpha-D-Glucose 6-phosphate <=> D-Fructose 6-phosphate (R13199, EC 5.3.1.9). Catalysed by glucose-6-phosphate isomerase: P0L94_05820, pgi.
* D-Glucose 1-phosphate <=> D-Glucose 6-phosphate (R08639, EC 5.4.2.2). Catalysed by phosphoglucomutase: pgm.
* D-Glucose 6-phosphate <=> D-Glucose. ATP + D-Glucose <=> ADP + D-Glucose 6-phosphate (R00299, EC 2.7.1.2). Catalysed by glucokinase: P0L94_06265, P0L94_08260, P0L94_09600.
* D-Gluconic acid <=> 6-Phospho-D-gluconate. ATP + D-Gluconic acid <=> ADP + 6-Phospho-D-gluconate (R01737, EC 2.7.1.12). Catalysed by gluconokinase: P0L94_16510.
* D-Glucose 6-phosphate <=> D-Fructose 6-phosphate (R00771, EC 5.3.1.9). Catalysed by glucose-6-phosphate isomerase: P0L94_05820, pgi.
* 1D-myo-Inositol 3-phosphate <=> myo-Inositol. 1D-myo-Inositol 3-phosphate + H2O <=> myo-Inositol + Orthophosphate (R01187, EC 3.1.3.25). Catalysed by myo-inositol-1(or 4)-monophosphatase: P0L94_17880.
* myo-Inositol <=> 2,4,6/3,5-Pentahydroxycyclohexanone. myo-Inositol + NAD+ <=> 2,4,6/3,5-Pentahydroxycyclohexanone + NADH + H+ (R01183, EC 1.1.1.18). Catalysed by myo-inositol 2-dehydrogenase / D-chiro-inositol 1-dehydrogenase: P0L94_17985.
* Starch <=> D-Glucose 1-phosphate. Starch + Orthophosphate <=> Amylose + D-Glucose 1-phosphate (R02111, EC 2.4.1.1). Catalysed by glycogen phosphorylase: P0L94_01600; 4-alpha-glucanotransferase: malQ (P0L94_14080).
* Starch <=> Maltose + Dextrin. Starch <=> Dextrin + Maltose (R02112, EC 3.2.1.1). Catalysed by alpha-amylase: P0L94_17825; maltose alpha-D-glucosyltransferase / alpha-amylase: treS (P0L94_07560).
* Maltodextrin <=> Maltose. Maltodextrin + H2O <=> Maltose (R11262, EC 3.2.1.1). Catalysed by alpha-amylase: P0L94_17825; maltose alpha-D-glucosyltransferase / alpha-amylase: treS.
* L-Homoserine <=> O-Succinyl-L-homoserine. Succinyl-CoA + L-Homoserine <=> CoA + O-Succinyl-L-homoserine (R01777, EC 2.3.1.46). Catalysed by homoserine O-acetyltransferase/O-succinyltransferase: P0L94_08615.
* Succinate <=> Succinyl-CoA. ATP + Succinate + CoA <=> ADP + Orthophosphate + Succinyl-CoA (R00405, EC 6.2.1.5). Catalysed by succinyl-CoA synthetase alpha subunit: sucD (P0L94_09715); succinyl-CoA synthetase beta subunit: sucC (P0L94_09720).
* Succinate <=> Fumarate. Quinone + Succinate <=> Hydroquinone + Fumarate (R02164, EC 1.3.5.1). Catalysed by succinate dehydrogenase flavoprotein subunit: sdhA (P0L94_09265); succinate dehydrogenase iron-sulfur subunit: P0L94_09270; succinate dehydrogenase cytochrome b subunit: sdhC (P0L94_09255); succinate dehydrogenase membrane anchor subunit: P0L94_09260.
* L-Threonine <=> Glycine. L-Threonine <=> Glycine + Acetaldehyde (R00751, EC 4.1.2.48). Catalysed by threonine aldolase: P0L94_10900.
* L-Threonine <=> 2-Oxobutanoate. L-Threonine <=> 2-Oxobutanoate + Ammonia (R00996, EC 4.3.1.19). Catalysed by threonine dehydratase: ilvA.
* beta-Citronellol <=> (R)-(+)-Citronellal. beta-Citronellol + NAD+ <=> (R)-(+)-Citronellal + NADH + H+ (R10125, EC 1.1.1.-). Catalysed by citronellol/citronellal dehydrogenase: P0L94_12210.
* Penicillin <=> 6-Aminopenicillanate. Penicillin + H2O <=> Carboxylate + 6-Aminopenicillanate (R02170, EC 3.5.1.11). Catalysed by penicillin G amidase: P0L94_14400.
* Penicillin <=> Penicilloic acid. Penicillin + H2O <=> Penicilloic acid (R06363, EC 3.5.2.6). Catalysed by beta-lactamase class A: P0L94_13245.
* Fe-coproporphyrin III <=> Coproporphyrin III. Fe-coproporphyrin III + 2 H+ <=> Coproporphyrin III + Fe2+ (R11329, EC 4.99.1.9). Catalysed by protoporphyrin/coproporphyrin ferrochelatase: P0L94_04195.
* Aminofructose 6-phosphate <=> Iminoerythrose 4-phosphate. Aminofructose 6-phosphate + D-Ribose 5-phosphate <=> Iminoerythrose 4-phosphate + Sedoheptulose 7-phosphate (R06590, EC 2.2.1.1). Catalysed by transketolase: tkt, P0L94_12915, P0L94_12920, P0L94_16315, P0L94_16320.
* AMP <=> ADP. ATP + AMP <=> 2 ADP (R00127, EC 2.7.4.3). Catalysed by adenylate kinase: P0L94_10555.
* IMP <=> 1-(5'-Phosphoribosyl)-5-formamido-4-imidazolecarboxamide. IMP + H2O <=> 1-(5'-Phosphoribosyl)-5-formamido-4-imidazolecarboxamide (R01127, EC 3.5.4.10). Catalysed by phosphoribosylaminoimidazolecarboxamide formyltransferase / IMP cyclohydrolase: purH (P0L94_09690).
* IMP <=> Xanthosine 5'-phosphate. IMP + NAD+ + H2O <=> Xanthosine 5'-phosphate + NADH + H+ (R01130, EC 1.1.1.205). Catalysed by IMP dehydrogenase: P0L94_09865, guaB (P0L94_09885).
* Xanthosine 5'-phosphate <=> Xanthine. Xanthosine 5'-phosphate + Diphosphate <=> Xanthine + 5-Phospho-alpha-D-ribose 1-diphosphate (R02142, EC 2.4.2.8). Catalysed by hypoxanthine phosphoribosyltransferase: hpt (P0L94_15495).
* Xanthosine 5'-phosphate <=> Xanthosine. Xanthosine 5'-phosphate + H2O <=> Xanthosine + Orthophosphate (R02719, EC 3.1.3.5). Catalysed by 5'-nucleotidase: P0L94_18460; 5'-nucleotidase: P0L94_13300.
* Xanthosine <=> Xanthine. Xanthosine + Orthophosphate <=> Xanthine + alpha-D-Ribose 1-phosphate (R02297, EC 2.4.2.1). Catalysed by purine-nucleoside phosphorylase: P0L94_07980, P0L94_09135; purine-nucleoside phosphorylase: deoD (P0L94_16260).
* Sulfate <=> Adenylyl sulfate. ATP + Sulfate <=> Diphosphate + Adenylyl sulfate (R00529, EC 2.7.7.4). Catalysed by sulfate adenylyltransferase subunit 1: cysN (P0L94_08950); sulfate adenylyltransferase subunit 2: cysD (P0L94_08945).
* (S)-Lactate <=> Pyruvate. (S)-Lactate + NAD+ <=> Pyruvate + NADH + H+ (R00703, EC 1.1.1.27). Catalysed by L-lactate dehydrogenase: P0L94_15690.
* Ethanol <=> Acetaldehyde. Ethanol + NAD+ <=> Acetaldehyde + NADH + H+ (R00754, EC 1.1.1.1). Catalysed by acetaldehyde dehydrogenase / alcohol dehydrogenase: adhE (P0L94_06570); alcohol dehydrogenase, propanol-preferring: P0L94_02380, P0L94_16780.
* 5-Phosphoribosylamine <=> 5-Phospho-alpha-D-ribose 1-diphosphate. 5-Phosphoribosylamine + Diphosphate + L-Glutamate <=> L-Glutamine + 5-Phospho-alpha-D-ribose 1-diphosphate + H2O (R01072, EC 2.4.2.14). Catalysed by amidophosphoribosyltransferase: purF (P0L94_14940).
* L-Leucine <=> 4-Methyl-2-oxopentanoate. L-Leucine + H2O + NAD+ <=> 4-Methyl-2-oxopentanoate + Ammonia + NADH + H+ (R01088, EC 1.4.1.9). Catalysed by leucine dehydrogenase: P0L94_01950.
* L-Leucine <=> 4-Methyl-2-oxopentanoate. L-Leucine + 2-Oxoglutarate <=> 4-Methyl-2-oxopentanoate + L-Glutamate (R01090, EC 2.6.1.42). Catalysed by branched-chain amino acid aminotransferase: P0L94_03630.
* Butanoyl-CoA <=> Crotonoyl-CoA. Butanoyl-CoA + FAD <=> FADH2 + Crotonoyl-CoA (R01175, EC 1.3.3.6, 1.3.8.7). Catalysed by acyl-CoA oxidase: P0L94_15150; acyl-CoA dehydrogenase: P0L94_15045, P0L94_16570.
* alpha-D-Glucose <=> beta-D-Glucose (R01602, EC 5.1.3.3). Catalysed by aldose 1-epimerase: P0L94_17170, P0L94_18045.
* beta-D-Glucose <=> beta-D-Glucose 6-phosphate. ATP + beta-D-Glucose <=> ADP + beta-D-Glucose 6-phosphate (R01600, EC 2.7.1.2). Catalysed by glucokinase: P0L94_06265, P0L94_08260, P0L94_09600.
* beta-D-Glucose <=> beta-D-Glucose 6-phosphate. Polyphosphate + beta-D-Glucose <=> Polyphosphate + beta-D-Glucose 6-phosphate (R02187, EC 2.7.1.63). Catalysed by polyphosphate glucokinase: P0L94_04760.
* Apo-[acyl-carrier protein] <=> Acyl-carrier protein. CoA + Apo-[acyl-carrier protein] <=> Adenosine 3',5'-bisphosphate + Acyl-carrier protein (R01625, EC 2.7.8.7). Catalysed by holo-[acyl-carrier protein] synthase: P0L94_09980.
* alpha-D-Glucose <=> alpha-D-Glucose 6-phosphate. ATP + alpha-D-Glucose <=> ADP + alpha-D-Glucose 6-phosphate (R01786, EC 2.7.1.2). Catalysed by glucokinase: P0L94_06265, P0L94_08260, P0L94_09600.
* (S)-3-Hydroxybutanoyl-CoA <=> Acetoacetyl-CoA. (S)-3-Hydroxybutanoyl-CoA + NAD+ <=> Acetoacetyl-CoA + NADH + H+ (R01975, EC 1.1.1.35). Catalysed by 3-hydroxyacyl-CoA dehydrogenase / enoyl-CoA hydratase / 3-hydroxybutyryl-CoA epimerase: P0L94_16585.
* alpha-D-Glucose <=> alpha-D-Glucose 6-phosphate. Polyphosphate + alpha-D-Glucose <=> Polyphosphate + alpha-D-Glucose 6-phosphate (R02189, EC 2.7.1.63). Catalysed by polyphosphate glucokinase: P0L94_04760.
* N-Acetylornithine <=> N-Acetyl-L-glutamate 5-semialdehyde. N-Acetylornithine + 2-Oxoglutarate <=> N-Acetyl-L-glutamate 5-semialdehyde + L-Glutamate (R02283, EC 2.6.1.11). Catalysed by acetylornithine/N-succinyldiaminopimelate aminotransferase: P0L94_06805.
* Bilirubin beta-diglucuronide <=> D-Urobilinogen. Bilirubin beta-diglucuronide + 2 H2O + 3 Reduced acceptor <=> D-Urobilinogen + 2 D-Glucuronate + 3 Acceptor (R04979, EC 3.2.1.31). Catalysed by beta-glucuronidase: uidA (P0L94_16495).
* Prunasin <=> Mandelonitrile. Prunasin + H2O <=> Mandelonitrile + D-Glucose (R02558, EC 3.2.1.21). Catalysed by beta-glucosidase: P0L94_11370, P0L94_11465, P0L94_11480, P0L94_11495, P0L94_11500, P0L94_11890, P0L94_18445; beta-glucosidase: P0L94_08275, P0L94_08400, P0L94_12610, P0L94_14875, P0L94_18455.
* Long-chain alcohol <=> Wax ester. Long-chain acyl-CoA + Long-chain alcohol <=> CoA + Wax ester (R13459, EC 2.3.1.75). Catalysed by wax synthase / diacylglycerol O-acyltransferase: P0L94_06535.
* Prunasin <=> Amygdalin. Prunasin + D-Glucose <=> Amygdalin + H2O (R02985, EC 3.2.1.21). Catalysed by beta-glucosidase: P0L94_11370, P0L94_11465, P0L94_11480, P0L94_11495, P0L94_11500, P0L94_11890, P0L94_18445; beta-glucosidase: P0L94_08275, P0L94_08400, P0L94_12610, P0L94_14875, P0L94_18455.
* (S)-3-Hydroxybutanoyl-CoA <=> Crotonoyl-CoA. (S)-3-Hydroxybutanoyl-CoA <=> Crotonoyl-CoA + H2O (R03026, EC 4.2.1.17). Catalysed by enoyl-CoA hydratase: P0L94_12075; 3-hydroxyacyl-CoA dehydrogenase / enoyl-CoA hydratase / 3-hydroxybutyryl-CoA epimerase: P0L94_16585.
* (S)-2-Methylbutanoyl-CoA <=> 2-Methylbut-2-enoyl-CoA. (S)-2-Methylbutanoyl-CoA + Acceptor <=> 2-Methylbut-2-enoyl-CoA + Reduced acceptor (R03172, EC 1.3.8.5, 1.3.8.7). Catalysed by acyl-CoA dehydrogenase: P0L94_15045, P0L94_16570; short-chain 2-methylacyl-CoA dehydrogenase: P0L94_05585.
* Links (S)-2-Methylbutanoyl-CoA and CoA. (S)-2-Methylbutanoyl-CoA + Enzyme N6-(dihydrolipoyl)lysine <=> CoA + [Dihydrolipoyllysine-residue (2-methylpropanoyl)transferase] S-(2-methylbutanoyl)dihydrolipoyllysine (R03174, EC 2.3.1.168). Catalysed by 2-oxoisovalerate dehydrogenase E2 component (dihydrolipoyl transacylase): P0L94_05605, P0L94_13730.
* 5-Phosphoribosylamine <=> 5'-Phosphoribosylglycinamide. ATP + 5-Phosphoribosylamine + Glycine <=> ADP + Orthophosphate + 5'-Phosphoribosylglycinamide (R04144, EC 6.3.4.13). Catalysed by phosphoribosylamine---glycine ligase: purD (P0L94_14910).
* 5'-Phosphoribosylglycinamide <=> 5'-Phosphoribosyl-N-formylglycinamide. 10-Formyltetrahydrofolate + 5'-Phosphoribosylglycinamide <=> Tetrahydrofolate + 5'-Phosphoribosyl-N-formylglycinamide (R04325, EC 2.1.2.2). Catalysed by phosphoribosylglycinamide formyltransferase 1: purN (P0L94_09695).
* 5'-Phosphoribosyl-N-formylglycinamide <=> 2-(Formamido)-N1-(5'-phosphoribosyl)acetamidine. ATP + 5'-Phosphoribosyl-N-formylglycinamide + L-Glutamine + H2O <=> ADP + Orthophosphate + 2-(Formamido)-N1-(5'-phosphoribosyl)acetamidine + L-Glutamate (R04463, EC 6.3.5.3). Catalysed by phosphoribosylformylglycinamidine synthase subunit PurS: purS (P0L94_14855); phosphoribosylformylglycinamidine synthase subunit PurQ / glutaminase: purQ; phosphoribosylformylglycinamidine synthase subunit PurL: purL (P0L94_14470).
* 2-(Formamido)-N1-(5'-phosphoribosyl)acetamidine <=> Aminoimidazole ribotide. ATP + 2-(Formamido)-N1-(5'-phosphoribosyl)acetamidine <=> ADP + Orthophosphate + Aminoimidazole ribotide (R04208, EC 6.3.3.1). Catalysed by phosphoribosylformylglycinamidine cyclo-ligase: purM (P0L94_14935).
* Aminoimidazole ribotide <=> 5-Carboxyamino-1-(5-phospho-D-ribosyl)imidazole. ATP + Aminoimidazole ribotide + HCO3- <=> ADP + Orthophosphate + 5-Carboxyamino-1-(5-phospho-D-ribosyl)imidazole (R07404, EC 6.3.4.18). Catalysed by 5-(carboxyamino)imidazole ribonucleotide synthase: P0L94_09075.
* 5-Carboxyamino-1-(5-phospho-D-ribosyl)imidazole <=> 1-(5-Phospho-D-ribosyl)-5-amino-4-imidazolecarboxylate (R07405, EC 5.4.99.18). Catalysed by 5-(carboxyamino)imidazole ribonucleotide mutase: purE (P0L94_09070).
* 1-(5-Phospho-D-ribosyl)-5-amino-4-imidazolecarboxylate <=> 1-(5'-Phosphoribosyl)-5-amino-4-(N-succinocarboxamide)-imidazole. ATP + 1-(5-Phospho-D-ribosyl)-5-amino-4-imidazolecarboxylate + L-Aspartate <=> ADP + Orthophosphate + 1-(5'-Phosphoribosyl)-5-amino-4-(N-succinocarboxamide)-imidazole (R04591, EC 6.3.2.6). Catalysed by phosphoribosylaminoimidazole-succinocarboxamide synthase: P0L94_14905.
* 1-(5'-Phosphoribosyl)-5-amino-4-(N-succinocarboxamide)-imidazole <=> 1-(5'-Phosphoribosyl)-5-amino-4-imidazolecarboxamide. 1-(5'-Phosphoribosyl)-5-amino-4-(N-succinocarboxamide)-imidazole <=> Fumarate + 1-(5'-Phosphoribosyl)-5-amino-4-imidazolecarboxamide (R04559, EC 4.3.2.2). Catalysed by adenylosuccinate lyase: purB (P0L94_13770).
* 1-(5'-Phosphoribosyl)-5-amino-4-imidazolecarboxamide <=> 1-(5'-Phosphoribosyl)-5-formamido-4-imidazolecarboxamide. 10-Formyltetrahydrofolate + 1-(5'-Phosphoribosyl)-5-amino-4-imidazolecarboxamide <=> Tetrahydrofolate + 1-(5'-Phosphoribosyl)-5-formamido-4-imidazolecarboxamide (R04560, EC 2.1.2.3). Catalysed by phosphoribosylaminoimidazolecarboxamide formyltransferase / IMP cyclohydrolase: purH.
* (2S,3S)-3-Hydroxy-2-methylbutanoyl-CoA <=> 2-Methylacetoacetyl-CoA. (2S,3S)-3-Hydroxy-2-methylbutanoyl-CoA + NAD+ <=> 2-Methylacetoacetyl-CoA + NADH + H+ (R04203, EC 1.1.1.35). Catalysed by 3-hydroxyacyl-CoA dehydrogenase / enoyl-CoA hydratase / 3-hydroxybutyryl-CoA epimerase: P0L94_16585.
* (2S,3S)-3-Hydroxy-2-methylbutanoyl-CoA <=> 2-Methylbut-2-enoyl-CoA. (2S,3S)-3-Hydroxy-2-methylbutanoyl-CoA <=> 2-Methylbut-2-enoyl-CoA + H2O (R04204, EC 4.2.1.17). Catalysed by enoyl-CoA hydratase: P0L94_12075; 3-hydroxyacyl-CoA dehydrogenase / enoyl-CoA hydratase / 3-hydroxybutyryl-CoA epimerase: P0L94_16585.
* 2-Octaprenyl-6-methoxy-1,4-benzoquinone <=> 2-Octaprenyl-3-methyl-6-methoxy-1,4-benzoquinone. 2-Octaprenyl-6-methoxy-1,4-benzoquinone + S-Adenosyl-L-methionine <=> 2-Octaprenyl-3-methyl-6-methoxy-1,4-benzoquinone + S-Adenosyl-L-homocysteine (R04990). Catalysed by demethylmenaquinone methyltransferase / 2-methoxy-6-polyprenyl-1,4-benzoquinol methylase: P0L94_17755.
* dTDP-6-deoxy-beta-L-talose <=> dTDP-L-rhamnose (R10279, EC 5.1.3.25). Catalysed by dTDP-L-rhamnose 4-epimerase: P0L94_04580.
* Very-long-chain acyl-CoA <=> Very-long-chain alpha-carboxyacyl-CoA. ATP + Very-long-chain acyl-CoA + HCO3- <=> ADP + Orthophosphate + Very-long-chain alpha-carboxyacyl-CoA (R13256, EC 6.4.1.-). Catalysed by acetyl-CoA/propionyl-CoA/long-chain acyl-CoA carboxylase, biotin carboxylase, biotin carboxyl carrier protein: P0L94_09125; propionyl-CoA/long-chain acyl-CoA carboxylase carboxyl transferase subunit: P0L94_09090.
* Bilirubin <=> Biliverdin. Bilirubin + Oxidised coenzyme F420-(gamma-Glu)n <=> Biliverdin + Reduced coenzyme F420-(gamma-Glu)n (R12481, EC 1.3.98.-). Catalysed by F420H(2)-dependent biliverdin reductase: P0L94_16245.
* Links Sinigrin and Sinigrin-6-phosphate. Sinigrin + Protein N(pi)-phospho-L-histidine <=> Sinigrin-6-phosphate + Protein histidine (R13791, EC 2.7.1.-). Catalysed by beta-glucoside PTS system EIICBA component: P0L94_12190, P0L94_17240.
* UDP-glucose <=> D-Glucose 1-phosphate. UTP + D-Glucose 1-phosphate <=> Diphosphate + UDP-glucose (R00289, EC 2.7.7.9). Catalysed by UTP--glucose-1-phosphate uridylyltransferase: galU (P0L94_01890).
* D-Fructose <=> D-Fructose 6-phosphate. ATP + D-Fructose <=> ADP + D-Fructose 6-phosphate (R00760, EC 2.7.1.4). Catalysed by fructokinase: P0L94_17845.
* Sucrose <=> D-Fructose. Sucrose + H2O <=> D-Fructose + D-Glucose (R00801, EC 3.2.1.20). Catalysed by alpha-glucosidase: P0L94_14625, P0L94_17465, P0L94_17830.
* UDP-glucose <=> alpha,alpha'-Trehalose 6-phosphate. UDP-glucose + alpha-D-Glucose 6-phosphate <=> UDP + alpha,alpha'-Trehalose 6-phosphate (R02737, EC 2.4.1.15). Catalysed by trehalose 6-phosphate synthase: otsA (P0L94_03515).
* alpha,alpha'-Trehalose 6-phosphate <=> alpha,alpha-Trehalose. alpha,alpha'-Trehalose 6-phosphate + H2O <=> alpha,alpha-Trehalose + Orthophosphate (R02778, EC 3.1.3.12). Catalysed by trehalose 6-phosphate phosphatase: otsB (P0L94_03520).
* (S)-3-Methyl-2-oxopentanoic acid + Enzyme N6-(lipoyl)lysine <=> [Dihydrolipoyllysine-residue (2-methylpropanoyl)transferase] S-(2-methylbutanoyl)dihydrolipoyllysine + CO2 (R04225, EC 1.2.4.4). Catalysed by 2-oxoisovalerate dehydrogenase E1 component subunit alpha: pdhA (P0L94_05615), P0L94_13740; 2-oxoisovalerate dehydrogenase E1 component subunit beta: P0L94_05610, P0L94_13735.
* Enzyme N6-(dihydrolipoyl)lysine + NAD+ <=> Enzyme N6-(lipoyl)lysine + NADH + H+ (R07618, EC 1.8.1.4). Catalysed by dihydrolipoyl dehydrogenase: lpdA.
* Sinigrin-6-phosphate + H2O <=> Allyl isothiocyanate + Sulfate + D-Glucose 6-phosphate (R13792, EC 3.2.1.86). Catalysed by 6-phospho-beta-glucosidase: P0L94_12195.

Other genes on the map:
* P0L94_16225: C45 family autoproteolytic acyltransferase/hydrolase [K19200]

Modules complete in this genome:
* Valine/isoleucine biosynthesis, pyruvate => valine / 2-oxobutanoate => isoleucine (M00019)
* Cysteine biosynthesis, serine => cysteine (M00021)
* C10-C20 isoprenoid biosynthesis, bacteria (M00364)
* C10-C20 isoprenoid biosynthesis, archaea (M00365)
* Histidine biosynthesis, PRPP => histidine (M00026)
* Glyoxylate cycle (M00012)
* Threonine biosynthesis, aspartate => homoserine => threonine (M00018)
* C5 isoprenoid biosynthesis, non-mevalonate pathway (M00096)
* Leucine biosynthesis, 2-oxoisovalerate => 2-oxoisocaproate (M00432)
* dTDP-L-Rha biosynthesis, Glc-1P => dTDP-L-Rha (M00793)
* Ornithine-ammonia cycle (M00978)

Related pathways:
* Glycolysis / Gluconeogenesis; Citrate cycle (TCA cycle); Pentose phosphate pathway; Ascorbate and aldarate metabolism; Mycolic acid biosynthesis; Ubiquinone and other terpenoid-quinone biosynthesis; Arginine biosynthesis; Purine metabolism; Alanine, aspartate and glutamate metabolism; Glycine, serine and threonine metabolism; Monobactam biosynthesis; Cysteine and methionine metabolism; Valine, leucine and isoleucine degradation; Valine, leucine and isoleucine biosynthesis; Lysine biosynthesis; Penicillin and cephalosporin biosynthesis; Carbapenem biosynthesis; Histidine metabolism; Tryptophan metabolism; Phenylalanine, tyrosine and tryptophan biosynthesis; Novobiocin biosynthesis; Cyanoamino acid metabolism; Starch and sucrose metabolism; Streptomycin biosynthesis; Polyketide sugar unit biosynthesis; Acarbose and validamycin biosynthesis; Glycerophospholipid metabolism; alpha-Linolenic acid metabolism; Glyoxylate and dicarboxylate metabolism; Butanoate metabolism; Riboflavin metabolism; Pantothenate and CoA biosynthesis; Porphyrin metabolism; Terpenoid backbone biosynthesis; Biosynthesis of various plant secondary metabolites
